A KEGG organism pathway
Organism: Candidatus Arthromitus sp. SFB-mouse-Japan (Prokaryotes > Bacteria > Clostridia > Neoarthromitus)
Projected from a reference pathway through KEGG orthologs, so not all of it need apply to this organism.

[Reactions]
* di-trans,poly-cis-Undecaprenyl diphosphate => di-trans,poly-cis-Undecaprenyl phosphate. di-trans,poly-cis-Undecaprenyl diphosphate + H2O <=> di-trans,poly-cis-Undecaprenyl phosphate + Orthophosphate (R05627, EC 3.6.1.27). Catalysed by undecaprenyl-diphosphatase: SFBM_1235.
* UDP-N-acetyl-D-glucosamine + di-trans,poly-cis-Undecaprenyl phosphate => N-Acetyl-alpha-D-glucosaminyl-diphospho-ditrans,octacis-undecaprenol. UDP-N-acetyl-D-glucosamine + di-trans,poly-cis-Undecaprenyl phosphate <=> N-Acetyl-alpha-D-glucosaminyl-diphospho-ditrans,octacis-undecaprenol + UMP (R12859, EC 2.7.8.33). Catalysed by UDP-GlcNAc:undecaprenyl-phosphate/decaprenyl-phosphate GlcNAc-1-phosphate transferase: SFBM_1277.
* N-Acetyl-alpha-D-glucosaminyl-diphospho-ditrans,octacis-undecaprenol + UDP-N-acetyl-D-mannosamine => N-Acetyl-beta-D-mannosaminyl-(1->4)-N-acetyl-alpha-D-glucosaminyl-diphospho-ditrans,octacis-undecaprenol. UDP-N-acetyl-D-mannosamine + N-Acetyl-alpha-D-glucosaminyl-diphospho-ditrans,octacis-undecaprenol <=> N-Acetyl-beta-D-mannosaminyl-(1->4)-N-acetyl-alpha-D-glucosaminyl-diphospho-ditrans,octacis-undecaprenol + UDP (R06129, EC 2.4.1.187). Catalysed by N-acetylglucosaminyldiphosphoundecaprenol N-acetyl-beta-D-mannosaminyltransferase: SFBM_0923.
* UDP-D-glucose + 1,2-Diacyl-sn-glycerol => beta-Glc-DAG. UDP-D-glucose + 1,2-Diacyl-sn-glycerol <=> UDP + beta-Glc-DAG (R12898, EC 2.4.1.315). Catalysed by processive 1,2-diacylglycerol beta-glucosyltransferase: SFBM_1287.
* UDP-D-glucose + beta-Glc-DAG => Glc2-DAG. UDP-D-glucose + beta-Glc-DAG <=> UDP + Glc2-DAG (R12899, EC 2.4.1.315). Catalysed by processive 1,2-diacylglycerol beta-glucosyltransferase: SFBM_1287.

[Other genes on the map]
* SFBM_0043: transcriptional regulator [K01005; EC 2.7.8.-]
* SFBM_0049: cell envelope-related transcriptional attenuator [K01005; EC 2.7.8.-]

This pathway is Teichoic acid biosynthesis - Candidatus Arthromitus sp. SFB-mouse-Japan.
KEGG pathway asf00552
Class: Metabolism > Glycan biosynthesis and metabolism
